# Phosphotransferase system (PTS) - Escherichia coli ATCC 8739
KEGG pathway ecl02060
Organism: Escherichia coli ATCC 8739 (Prokaryotes > Bacteria > Enterobacteria > Escherichia)
Genes are placed on KEGG's reference pathway by orthology. The organism may not use every step.
Class: Environmental Information Processing > Membrane transport

The phosphoenolpyruvate (PEP)-dependent phosphotransferase system (PTS) is a major mechanism used by bacteria for uptake of carbohydrates, particularly hexoses, hexitols, and disaccharides, where the source of energy is from PEP. The PTS consists of two general components, enzyme I (EI) and histidine phosphocarrier protein (HPr), and of membrane-bound sugar specific permeases (enzymes II). Each enzyme II (EII) complex consists of one or two hydrophobic integral membrane domains (domains C and D) and two hydrophilic domains (domains A and B). EII complexes may exist as distinct proteins or as a single multidomain protein. The PTS catalyzes the uptake of carbohydrates and their conversion into their respective phosphoesters during transport. There are four successive phosphoryl transfers in the PTS. Initial autophosphorylation of EI, using PEP as a substrate, is followed by transfer of the phosphoryl group from EI to HPr. EIIA catalyzes the self-phosphoryl transfer from HPr after which the phosphoryl group is transferred to histidine or cysteine residues of EIIB. The sugar is transported through the membrane-bound EIIC and is phosphorylated by the appropriate sugar-specific EIIB.

## Interactions and regulation (reference wiring, genes placed by orthology)
- Key: -> activation, -| inhibition, => induced expression, =| repressed expression, --- binding, -+- dissociation, ..> indirect effect, -/- lost interaction, ... state change.
- EcolC_1262 [ptsI] -> EcolC_1263 [ptsH] (phosphorylation)
- EcolC_1263 [ptsH] -> the complex of EcolC_1261 [crr] + EcolC_2500 [ptsG]; EcolC_2977 [nagE]; EcolC_1261 [crr]; EcolC_4272 [bglF]; the complex of EcolC_0997 [ascF] + EcolC_1261 [crr]; the complex of EcolC_3771 [treB] + EcolC_1261 [crr]; the complex of EcolC_1250 [murP] + EcolC_1261 [crr]; the complex of EcolC_1895 [celB] + EcolC_1894 [celA] + EcolC_1896 [celC]; EcolC_0777 [cmtB]/EcolC_0113 [mtlA]/EcolC_0778 [mtlA]; EcolC_2925 [mngA]; the complex of EcolC_1813 [manZ] + EcolC_1814 [manY]; the complex of EcolC_0567 [agaV] + EcolC_0565 [agaE] + EcolC_0566 [agaW] + EcolC_0564 [agaF]; the complex of EcolC_0560 [agaB] + EcolC_0564 [agaF] + EcolC_0558 [agaD] + EcolC_0559 [agaC]; the complex of EcolC_1009 [srlE] + EcolC_1008 [srlB] + EcolC_1010 [srlA]; the complex of EcolC_1554 [gatB]/EcolC_1646 [gatB] + EcolC_1555 [gatC]/EcolC_1642 [gatC]/EcolC_1647 [gatC] + EcolC_1553 [gatA]/EcolC_1640 [gatA]/EcolC_1645 [gatA]; the complex of EcolC_3820 [ulaA] + EcolC_3818 [ulaC] + EcolC_3819 [ulaB] (phosphorylation)
- The complex of EcolC_1261 [crr] + EcolC_2500 [ptsG] is linked to D-Glucose 6-phosphate (relation type not given)
- The complex of EcolC_1813 [manZ] + EcolC_1814 [manY] is linked to D-Mannose 6-phosphate (relation type not given)
- EcolC_2977 [nagE] is linked to N-Acetyl-D-glucosamine 6-phosphate (relation type not given)
- EcolC_1261 [crr] is linked to Maltose 6'-phosphate/D-Glucose 6-phosphate (relation type not given)
- EcolC_4272 [bglF] is linked to Arbutin 6-phosphate/Salicin 6-phosphate (relation type not given)
- The complex of EcolC_0997 [ascF] + EcolC_1261 [crr] is linked to Arbutin 6-phosphate/Salicin 6-phosphate/6-Phospho-beta-D-glucosyl-(1,4)-D-glucose (relation type not given)
- The complex of EcolC_0560 [agaB] + EcolC_0564 [agaF] + EcolC_0558 [agaD] + EcolC_0559 [agaC] is linked to D-Galactosamine 6-phosphate (relation type not given)
- The complex of EcolC_0567 [agaV] + EcolC_0565 [agaE] + EcolC_0566 [agaW] + EcolC_0564 [agaF] is linked to N-Acetyl-D-galactosamine 6-phosphate (relation type not given)
- The complex of EcolC_1250 [murP] + EcolC_1261 [crr] is linked to N-Acetylmuramic acid 6-phosphate (relation type not given)
- The complex of EcolC_3771 [treB] + EcolC_1261 [crr] is linked to alpha,alpha'-Trehalose 6-phosphate (relation type not given)
- The complex of EcolC_1554 [gatB]/EcolC_1646 [gatB] + EcolC_1555 [gatC]/EcolC_1642 [gatC]/EcolC_1647 [gatC] + EcolC_1553 [gatA]/EcolC_1640 [gatA]/EcolC_1645 [gatA] is linked to Galactitol 1-phosphate (relation type not given)
- The complex of EcolC_1009 [srlE] + EcolC_1008 [srlB] + EcolC_1010 [srlA] is linked to Sorbitol 6-phosphate (relation type not given)
- EcolC_2925 [mngA] is linked to 2-O-(6-Phospho-alpha-mannosyl)-D-glycerate (relation type not given)
- EcolC_0777 [cmtB]/EcolC_0113 [mtlA]/EcolC_0778 [mtlA] is linked to D-Mannitol 1-phosphate (relation type not given)
- The complex of EcolC_3820 [ulaA] + EcolC_3818 [ulaC] + EcolC_3819 [ulaB] is linked to L-Ascorbate 6-phosphate (relation type not given)
- The complex of EcolC_1895 [celB] + EcolC_1894 [celA] + EcolC_1896 [celC] is linked to N,N'-Diacetylchitobiose 6'-phosphate/6-Phospho-beta-D-glucosyl-(1,4)-D-glucose (relation type not given)
- EcolC_1262 [ptsI] -> EcolC_1479 [fruB]/EcolC_1263 [ptsH] (phosphorylation)
- EcolC_1479 [fruB]/EcolC_1263 [ptsH] -> EcolC_1481 [fruA] (phosphorylation)
- D-Glucose is linked to the complex of EcolC_1261 [crr] + EcolC_2500 [ptsG] (relation type not given)
- D-Mannose is linked to the complex of EcolC_1813 [manZ] + EcolC_1814 [manY] (relation type not given)
- EcolC_1480 [fruK] is linked to beta-D-Fructose 1,6-bisphosphate (relation type not given)
- N-Acetyl-D-glucosamine is linked to EcolC_2977 [nagE] (relation type not given)
- Maltose/D-Glucose is linked to EcolC_1261 [crr] (relation type not given)
- EcolC_0886 [ptsP] -> EcolC_0494 [ptsO] (phosphorylation)
- EcolC_0494 [ptsO] -> EcolC_0496 [ptsN] (phosphorylation)
- Arbutin/Salicin is linked to EcolC_4272 [bglF] (relation type not given)
- Arbutin/Salicin/Cellobiose is linked to the complex of EcolC_0997 [ascF] + EcolC_1261 [crr] (relation type not given)
- N-Acetyl-D-galactosamine is linked to the complex of EcolC_0567 [agaV] + EcolC_0565 [agaE] + EcolC_0566 [agaW] + EcolC_0564 [agaF] (relation type not given)
- D-Galactosamine is linked to the complex of EcolC_0560 [agaB] + EcolC_0564 [agaF] + EcolC_0558 [agaD] + EcolC_0559 [agaC] (relation type not given)
- Nitrogen is linked to EcolC_0496 [ptsN] (relation type not given)
- alpha,alpha-Trehalose is linked to the complex of EcolC_3771 [treB] + EcolC_1261 [crr] (relation type not given)
- N-Acetylmuramate is linked to the complex of EcolC_1250 [murP] + EcolC_1261 [crr] (relation type not given)
- D-Sorbitol is linked to the complex of EcolC_1009 [srlE] + EcolC_1008 [srlB] + EcolC_1010 [srlA] (relation type not given)
- Galactitol is linked to the complex of EcolC_1554 [gatB]/EcolC_1646 [gatB] + EcolC_1555 [gatC]/EcolC_1642 [gatC]/EcolC_1647 [gatC] + EcolC_1553 [gatA]/EcolC_1640 [gatA]/EcolC_1645 [gatA] (relation type not given)
- Mannitol is linked to EcolC_0777 [cmtB]/EcolC_0113 [mtlA]/EcolC_0778 [mtlA] (relation type not given)
- 2-O-(alpha-D-Mannosyl)-D-glycerate is linked to EcolC_2925 [mngA] (relation type not given)
- Ascorbate is linked to the complex of EcolC_3820 [ulaA] + EcolC_3818 [ulaC] + EcolC_3819 [ulaB] (relation type not given)
- Cellobiose/Chitobiose is linked to the complex of EcolC_1895 [celB] + EcolC_1894 [celA] + EcolC_1896 [celC] (relation type not given)

## Genes
- EcolC_1262: phosphoenolpyruvate-protein phosphotransferase [K08483; EC 2.7.3.9]
- EcolC_1263: Phosphotransferase system, phosphocarrier protein HPr [K02784]
- EcolC_1261: PTS system, glucose subfamily, IIA subunit [K02777; EC 2.7.1.-]
- EcolC_2500: PTS system, glucose-specific IIBC subunit [K02779; EC 2.7.1.199]
- EcolC_2977: PTS system, N-acetylglucosamine-specific IIBC subunit [K02804; EC 2.7.1.193]
- EcolC_4272: PTS system, beta-glucoside-specific IIABC subunit [K02757; EC 2.7.1.-]
- EcolC_0997: PTS system, maltose and glucose-specific subfamily, IIC subunit [K02753; EC 2.7.1.-]
- EcolC_0020: PTS system, alpha-glucoside-specific IIBC subunit [K02750; EC 2.7.1.208, 2.7.1.-]
- EcolC_3771: PTS system, trehalose-specific IIBC subunit [K02819; EC 2.7.1.201]
- EcolC_1250: phosphotransferase system EIIC [K11192; EC 2.7.1.192]
- EcolC_0777: putative PTS IIA-like nitrogen-regulatory protein PtsN [K02798; EC 2.7.1.197]
- EcolC_0113: PTS system, mannitol-specific IIC subunit [K02800; EC 2.7.1.197]
- EcolC_0778: PTS system, mannitol-specific IIC subunit [K02800; EC 2.7.1.197]
- EcolC_2925: PTS system, fructose subfamily, IIC subunit [K11200; EC 2.7.1.195]
- EcolC_1896: PTS system, lactose-specific IIa component [K02759; EC 2.7.1.196, 2.7.1.205]
- EcolC_1894: PTS system, lactose/cellobiose family IIB subunit [K02760; EC 2.7.1.196, 2.7.1.205]
- EcolC_1895: PTS system, lactose/cellobiose family IIC subunit [K02761]
- EcolC_1814: PTS system, mannose/fructose/sorbose family, IIC subunit [K02795]
- EcolC_1813: PTS system, mannose/fructose/sorbose family, IID subunit [K02796]
- EcolC_0564: PTS system fructose subfamily IIA component [K02744; EC 2.7.1.-]
- EcolC_0567: PTS system, mannose/fructose/sorbose family, IIB subunit [K02745; EC 2.7.1.-]
- EcolC_0566: phosphotransferase system PTS sorbose-specific IIC subunit [K02746]
- EcolC_0565: PTS system mannose/fructose/sorbose family IID component [K02747]
- EcolC_0560: PTS system, mannose/fructose/sorbose family, IIB subunit [K10984; EC 2.7.1.-]
- EcolC_0559: PTS system, mannose/fructose/sorbose family, IIC subunit [K10985]
- EcolC_0558: PTS system, mannose/fructose/sorbose family, IID subunit [K10986]
- EcolC_1008: PTS system, glucitol/sorbitol-specific IIA subunit [K02781; EC 2.7.1.198]
- EcolC_1009: PTS system, glucitol/sorbitol-specific, IIBC subunit [K02782; EC 2.7.1.198]
- EcolC_1010: PTS system, glucitol/sorbitol-specific, IIC subunit [K02783]
- EcolC_1553: putative PTS IIA-like nitrogen-regulatory protein PtsN [K02773; EC 2.7.1.200]
- EcolC_1640: putative PTS IIA-like nitrogen-regulatory protein PtsN [K02773; EC 2.7.1.200]
- EcolC_1645: putative PTS IIA-like nitrogen-regulatory protein PtsN [K02773; EC 2.7.1.200]
- EcolC_1554: phosphotransferase system lactose/cellobiose-specific IIB subunit [K02774; EC 2.7.1.200]
- EcolC_1646: phosphotransferase system lactose/cellobiose-specific IIB subunit [K02774; EC 2.7.1.200]
- EcolC_1555: PTS system, galactitol-specific IIC subunit [K02775]
- EcolC_1642: PTS system Galactitol-specific IIC component [K02775]
- EcolC_1647: PTS system Galactitol-specific IIC component [K02775]
- EcolC_3818: putative PTS IIA-like nitrogen-regulatory protein PtsN [K02821; EC 2.7.1.194]
- EcolC_3819: phosphotransferase system lactose/cellobiose-specific IIB subunit [K02822; EC 2.7.1.194]
- EcolC_3820: putative sugar-specific permease SgaT/UlaA [K03475]
- EcolC_1479: phosphocarrier, HPr family [K11183; EC 2.7.1.202]
- EcolC_1481: PTS system, fructose subfamily, IIC subunit [K02770; EC 2.7.1.202]
- EcolC_1480: 1-phosphofructokinase [K00882; EC 2.7.1.56]
- EcolC_0886: PTSINtr with GAF domain, PtsP [K08484; EC 2.7.3.9]
- EcolC_0494: Phosphotransferase system, phosphocarrier protein HPr [K08485]
- EcolC_0496: PTS IIA-like nitrogen-regulatory protein PtsN [K02806; EC 2.7.1.-]

## Compounds on the reference map, across all species
Pyruvate; D-Glucose; Ascorbate; Phosphoenolpyruvate; Sucrose; D-Glucose 6-phosphate; D-Fructose; D-Galactose; N-Acetyl-D-glucosamine; D-Mannose; Cellobiose; Maltose; Lactose; D-Mannose 6-phosphate; D-Glucosamine; D-Glucosamine 6-phosphate; D-Fructose 1,6-bisphosphate; N-Acetyl-D-glucosamine 6-phosphate; Mannitol; D-Mannitol 1-phosphate; alpha,alpha'-Trehalose 6-phosphate; Nitrogen; D-Sorbitol; alpha,alpha-Trehalose; D-Fructose 1-phosphate; Sorbitol 6-phosphate; D-Galactose 6-phosphate; N-Acetyl-D-galactosamine; Salicin; Sorbose; Chitobiose; Galactitol; D-Glucoside; D-Galactosamine; N-Acetylmuramate; Sorbose 1-phosphate; Maltose 6'-phosphate; 2-Amino-2-deoxy-D-gluconate; 6-Phospho-beta-D-glucosyl-(1,4)-D-glucose; Lactose 6'-phosphate; Arbutin; Arbutin 6-phosphate; Salicin 6-phosphate; Galactitol 1-phosphate; N-Acetyl-D-galactosamine 6-phosphate; D-Galactosamine 6-phosphate; 2-O-(alpha-D-Mannosyl)-D-glycerate; L-Ascorbate 6-phosphate; Fructoselysine; Fructoselysine 6-phosphate; Sucrose 6-phosphate; N-Acetylmuramic acid 6-phosphate; 2-O-(6-Phospho-alpha-mannosyl)-D-glycerate; D-Glucosaminate-6-phosphate; Glucoselysine; Glucoselysine-6-phosphate; N,N'-Diacetylchitobiose 6'-phosphate

## Related pathways
- Fructose and mannose metabolism
